Cardiolipin Biosynthesis CL(18:0/16:1(9Z)/18:1(9Z)/20:5(5Z,8Z,11Z,14Z,17Z)) (SMP0643405)

Organism: Rattus norvegicus
Category: Metabolite Pathway / Metabolic
Propagated by homology from SMP0212233

Description:
Cardiolipin (CL) is an important component of the inner mitochondrial membrane where it constitutes about 20% of the total lipid composition. It is essential for the optimal function of numerous enzymes that are involved in mitochondrial energy metabolism (Wikipedia). Cardiolipin biosynthesis occurs mainly in the mitochondria, but there also exists an alternative synthesis route for CDP-diacylglycerol that takes place in the endoplasmic reticulum. This second route may supplement this pathway. All membrane-localized enzymes are coloured dark green in the image. First, dihydroxyacetone phosphate (or glycerone phosphate) from glycolysis is used by the cytosolic enzyme glycerol-3-phosphate dehydrogenase [NAD(+)] to synthesize sn-glycerol 3-phosphate. Second, the mitochondrial outer membrane enzyme glycerol-3-phosphate acyltransferase esterifies an acyl-group to the sn-1 position of sn-glycerol 3-phosphate to form 1-acyl-sn-glycerol 3-phosphate (lysophosphatidic acid or LPA). Third, the enzyme 1-acyl-sn-glycerol-3-phosphate acyltransferase converts LPA into phosphatidic acid (PA or 1,2-diacyl-sn-glycerol 3-phosphate) by esterifying an acyl-group to the sn-2 position of the glycerol backbone. PA is then transferred to the inner mitochondrial membrane to continue cardiolipin synthesis. Fourth, magnesium-dependent phosphatidate cytidylyltransferase catalyzes the conversion of PA into CDP-diacylglycerol. Fifth, CDP-diacylglycerol--glycerol-3-phosphate 3-phosphatidyltransferase synthesizes phosphatidylglycerophosphate (PGP). Sixth, phosphatidylglycerophosphatase and protein-tyrosine phosphatase dephosphorylates PGP to form phosphatidylglycerol (PG). Last, cardiolipin synthase catalyzes the synthesis of cardiolipin by transferring a phosphatidyl group from a second CDP-diacylglycerol to PG. It requires a divalent metal cation cofactor.

References:
PMID 15057822, PMID 22673903, PMID 15489334, PMID 15632090